A KEGG organism pathway
Organism: Janthinobacterium svalbardensis (Prokaryotes > Bacteria > Betaproteobacteria > Janthinobacterium)
Genes are placed on KEGG's reference pathway by orthology. The organism may not use every step.

## Reaction sequence 1
(1) D-Fructose 6-phosphate => D-Glucosamine 6-phosphate. L-Glutamine + D-Fructose 6-phosphate <=> L-Glutamate + D-Glucosamine 6-phosphate (R00768, EC 2.6.1.16). Catalysed by glutamine---fructose-6-phosphate transaminase (isomerizing): glmS (CNX70_01525), CNX70_07550.
(2) D-Glucosamine 6-phosphate => alpha-D-Glucosamine 1-phosphate. alpha-D-Glucosamine 1-phosphate <=> D-Glucosamine 6-phosphate (R02060, EC 5.4.2.10). Catalysed by phosphoglucosamine mutase: CNX70_12480.
(3) alpha-D-Glucosamine 1-phosphate => N-Acetyl-alpha-D-glucosamine 1-phosphate. Acetyl-CoA + alpha-D-Glucosamine 1-phosphate <=> CoA + N-Acetyl-alpha-D-glucosamine 1-phosphate (R05332, EC 2.3.1.157). Catalysed by bifunctional UDP-N-acetylglucosamine pyrophosphorylase / glucosamine-1-phosphate N-acetyltransferase: glmU (CNX70_01535).
(4) N-Acetyl-alpha-D-glucosamine 1-phosphate => UDP-N-acetyl-alpha-D-glucosamine. UTP + N-Acetyl-alpha-D-glucosamine 1-phosphate <=> Diphosphate + UDP-N-acetyl-alpha-D-glucosamine (R00416, EC 2.7.7.23). Catalysed by bifunctional UDP-N-acetylglucosamine pyrophosphorylase / glucosamine-1-phosphate N-acetyltransferase: glmU.
(5) UDP-N-acetyl-alpha-D-glucosamine => UDP-N-acetyl-3-(1-carboxyvinyl)-D-glucosamine. Phosphoenolpyruvate + UDP-N-acetyl-alpha-D-glucosamine <=> UDP-N-acetyl-3-(1-carboxyvinyl)-D-glucosamine + Orthophosphate (R00660, EC 2.5.1.7). Catalysed by UDP-N-acetylglucosamine 1-carboxyvinyltransferase: murA (CNX70_00610).
(6) UDP-N-acetyl-3-(1-carboxyvinyl)-D-glucosamine => UDP-N-acetylmuramate. UDP-N-acetylmuramate + NAD+ <=> UDP-N-acetyl-3-(1-carboxyvinyl)-D-glucosamine + NADH + H+ (R03191, EC 1.3.1.98). Catalysed by UDP-N-acetylmuramate dehydrogenase: CNX70_08945. Alternatively: UDP-N-acetylmuramate + NADP+ <=> UDP-N-acetyl-3-(1-carboxyvinyl)-D-glucosamine + NADPH + H+ (R03192, EC 1.3.1.98). Catalysed by UDP-N-acetylmuramate dehydrogenase: CNX70_08945.

## Reaction sequence 2
(1) D-Ribulose 5-phosphate => D-Arabinose 5-phosphate. D-Arabinose 5-phosphate <=> D-Ribulose 5-phosphate (R01530, EC 5.3.1.13). Catalysed by arabinose-5-phosphate isomerase: CNX70_03655.
(2) D-Arabinose 5-phosphate => 3-Deoxy-D-manno-octulosonate 8-phosphate. 3-Deoxy-D-manno-octulosonate 8-phosphate + Orthophosphate <=> Phosphoenolpyruvate + D-Arabinose 5-phosphate + H2O (R03254, EC 2.5.1.55). Catalysed by 2-dehydro-3-deoxyphosphooctonate aldolase (KDO 8-P synthase): CNX70_22935.
(3) 3-Deoxy-D-manno-octulosonate 8-phosphate => 3-Deoxy-D-manno-octulosonate. 3-Deoxy-D-manno-octulosonate 8-phosphate + H2O <=> 3-Deoxy-D-manno-octulosonate + Orthophosphate (R03350, EC 3.1.3.45). Catalysed by 3-deoxy-D-manno-octulosonate 8-phosphate phosphatase (KDO 8-P phosphatase): CNX70_03660.
(4) 3-Deoxy-D-manno-octulosonate => CMP-3-deoxy-D-manno-octulosonate. CTP + 3-Deoxy-D-manno-octulosonate <=> Diphosphate + CMP-3-deoxy-D-manno-octulosonate (R03351, EC 2.7.7.38). Catalysed by 3-deoxy-manno-octulosonate cytidylyltransferase (CMP-KDO synthetase): CNX70_08440.

## Reaction sequence 3
(1) D-Glucose 1-phosphate => dTDP-glucose. dTTP + D-Glucose 1-phosphate <=> Diphosphate + dTDP-glucose (R02328, EC 2.7.7.24). Catalysed by glucose-1-phosphate thymidylyltransferase: rfbA (CNX70_24655), rfbA (CNX70_26910).
(2) dTDP-glucose => dTDP-4-oxo-6-deoxy-D-glucose. dTDP-glucose <=> dTDP-4-oxo-6-deoxy-D-glucose + H2O (R06513, EC 4.2.1.46). Catalysed by dTDP-glucose 4,6-dehydratase: rfbB (CNX70_24660), rfbB (CNX70_26905).
(3) dTDP-4-oxo-6-deoxy-D-glucose <=> dTDP-4-dehydro-beta-L-rhamnose (R06514, EC 5.1.3.13). Catalysed by dTDP-4-dehydrorhamnose 3,5-epimerase: rfbC (CNX70_24650), rfbC (CNX70_26915).
(4) dTDP-4-dehydro-beta-L-rhamnose => dTDP-L-rhamnose. dTDP-L-rhamnose + NADP+ <=> dTDP-4-dehydro-beta-L-rhamnose + NADPH + H+ (R02777, EC 1.1.1.133). Catalysed by dTDP-4-dehydrorhamnose reductase: rfbD (CNX70_24645).

## Reaction sequence 4
(1) UDP-N-acetyl-alpha-D-glucosamine => UDP-N-acetyl-2-amino-2-deoxy-D-glucuronate. UDP-N-acetyl-alpha-D-glucosamine + 2 NAD+ + H2O <=> UDP-N-acetyl-2-amino-2-deoxy-D-glucuronate + 2 NADH + 2 H+ (R00421, EC 1.1.1.136). Catalysed by UDP-N-acetyl-D-glucosamine/UDP-N-acetyl-D-galactosamine dehydrogenase: CNX70_15670.
(2) UDP-N-acetyl-2-amino-2-deoxy-D-glucuronate <=> UDP-N-acetyl-D-galactosaminuronic acid (R08706, EC 5.1.3.45). Catalysed by UDP-N-acetylglucosamine/UDP-N-acetyl-alpha-D-glucosaminouronate 4-epimerase: CNX70_15665.
(3) From the substrate of step 1: UDP-N-acetyl-alpha-D-glucosamine <=> UDP-N-acetyl-D-galactosamine (R00418, EC 5.1.3.7). Catalysed by UDP-N-acetylglucosamine/UDP-N-acetyl-alpha-D-glucosaminouronate 4-epimerase: CNX70_15665.
(4) UDP-N-acetyl-D-galactosamine => UDP-N-acetyl-D-galactosaminuronic acid. UDP-N-acetyl-D-galactosamine + 2 NAD+ + H2O <=> UDP-N-acetyl-D-galactosaminuronic acid + 2 NADH + 2 H+ (R06894, EC 1.1.1.-). Catalysed by UDP-N-acetyl-D-glucosamine/UDP-N-acetyl-D-galactosamine dehydrogenase: CNX70_15670.

## Reaction sequence 5
(1) 1,6-Anhydro-N-acetyl-beta-muramate => N-Acetylmuramic acid 6-phosphate. ATP + 1,6-Anhydro-N-acetyl-beta-muramate + H2O <=> ADP + N-Acetylmuramic acid 6-phosphate (R12755, EC 2.7.1.170). Catalysed by anhydro-N-acetylmuramic acid kinase: CNX70_05020.
(2) N-Acetylmuramic acid 6-phosphate => N-Acetylmuramate. N-Acetylmuramic acid 6-phosphate + H2O <=> N-Acetylmuramate + Orthophosphate (R11785, EC 3.1.3.105). Catalysed by N-acetyl-D-muramate 6-phosphate phosphatase: gph (CNX70_08125).
(3) N-Acetylmuramate => N-Acetylmuramic acid alpha-1-phosphate. N-Acetylmuramate + ATP <=> N-Acetylmuramic acid alpha-1-phosphate + ADP (R11024, EC 2.7.1.221). Catalysed by N-acetylmuramate 1-kinase: CNX70_27215.
(4) N-Acetylmuramic acid alpha-1-phosphate => UDP-N-acetylmuramate. N-Acetylmuramic acid alpha-1-phosphate + UTP <=> UDP-N-acetylmuramate + Diphosphate (R11025, EC 2.7.7.99). Catalysed by N-acetyl-alpha-D-muramate 1-phosphate uridylyltransferase: CNX70_27220.

## Reaction sequence 6
(1) alpha-D-Glucose => alpha-D-Glucose 6-phosphate. ATP + alpha-D-Glucose <=> ADP + alpha-D-Glucose 6-phosphate (R01786, EC 2.7.1.2). Catalysed by glucokinase: CNX70_06640, CNX70_12780.
(2) alpha-D-Glucose 6-phosphate => D-Glucose 1-phosphate. D-Glucose 1-phosphate <=> alpha-D-Glucose 6-phosphate (R00959, EC 5.4.2.2). Catalysed by phosphoglucomutase: CNX70_24125; phosphomannomutase / phosphoglucomutase: CNX70_25255.
(3) D-Glucose 1-phosphate => UDP-glucose. UTP + D-Glucose 1-phosphate <=> Diphosphate + UDP-glucose (R00289, EC 2.7.7.9). Catalysed by UTP--glucose-1-phosphate uridylyltransferase: galU (CNX70_13515); UTP---glucose-1-phosphate uridylyltransferase: CNX70_08615.

## Reaction sequence 7
(1) D-Fructose 6-phosphate <=> D-Mannose 6-phosphate. D-Mannose 6-phosphate <=> D-Fructose 6-phosphate (R00772, EC 5.3.1.8). Catalysed by mannose-1-phosphate guanylyltransferase / mannose-6-phosphate isomerase: CNX70_08620, CNX70_26895.
(2) D-Mannose 6-phosphate <=> D-Mannose 1-phosphate (R01818, EC 5.4.2.8). Catalysed by phosphomannomutase / phosphoglucomutase: CNX70_25255.
(3) D-Mannose 1-phosphate => GDP-mannose. GTP + D-Mannose 1-phosphate <=> Diphosphate + GDP-mannose (R00885, EC 2.7.7.13). Catalysed by mannose-1-phosphate guanylyltransferase / mannose-6-phosphate isomerase: CNX70_08620, CNX70_26895.

## Reaction sequence 8 (genes listed for only part of it)
(1) Sedoheptulose 7-phosphate <=> D-glycero-beta-D-manno-Heptose 7-phosphate (R05645, EC 5.3.1.28). Catalysed by D-sedoheptulose 7-phosphate isomerase: CNX70_01040.
(2) D-glycero-beta-D-manno-Heptose 7-phosphate => D-glycero-beta-D-manno-Heptose 1,7-bisphosphate. ATP + D-glycero-beta-D-manno-Heptose 7-phosphate <=> ADP + D-glycero-beta-D-manno-Heptose 1,7-bisphosphate (R05646, EC 2.7.1.167). Catalysed by D-glycero-beta-D-manno-heptose-7-phosphate kinase: rfaE1 (CNX70_08205).
(3) D-glycero-beta-D-manno-Heptose 1,7-bisphosphate => D-glycero-beta-D-manno-Heptose 1-phosphate. D-glycero-beta-D-manno-Heptose 1,7-bisphosphate + H2O <=> D-glycero-beta-D-manno-Heptose 1-phosphate + Orthophosphate (R05647, EC 3.1.3.82). Catalysed by D-glycero-D-manno-heptose 1,7-bisphosphate phosphatase: CNX70_25230.
(4) D-glycero-beta-D-manno-Heptose 1-phosphate => ADP-D-glycero-beta-D-manno-heptose. ATP + D-glycero-beta-D-manno-Heptose 1-phosphate <=> Diphosphate + ADP-D-glycero-beta-D-manno-heptose (R05644, EC 2.7.7.70). Catalysed by D-glycero-beta-D-manno-heptose 1-phosphate adenylyltransferase: rfaE2 (CNX70_05370).
(5) ADP-D-glycero-beta-D-manno-heptose => ADP-L-glycero-beta-D-manno-heptose. Reaction R05176. No gene is listed for this step.

## Reaction sequence 9 (genes listed for only part of it)
(1) Sedoheptulose 7-phosphate <=> D-glycero-alpha-D-manno-Heptose 7-phosphate (R09769, EC 5.3.1.28). Catalysed by D-sedoheptulose 7-phosphate isomerase: CNX70_01040.
(2) D-glycero-alpha-D-manno-Heptose 7-phosphate => D-glycero-alpha-D-manno-Heptose 1,7-bisphosphate. Reaction R09770. No gene is listed for this step.
(3) D-glycero-alpha-D-manno-Heptose 1,7-bisphosphate => D-glycero-alpha-D-manno-Heptose 1-phosphate. D-glycero-alpha-D-manno-Heptose 1,7-bisphosphate + H2O <=> D-glycero-alpha-D-manno-Heptose 1-phosphate + Orthophosphate (R09771, EC 3.1.3.83). Catalysed by D-glycero-D-manno-heptose 1,7-bisphosphate phosphatase: CNX70_25230.
(4) D-glycero-alpha-D-manno-Heptose 1-phosphate => GDP-D-glycero-alpha-D-manno-heptose. Reaction R09772. No gene is listed for this step.

## Further reactions
- CDP-4-dehydro-6-deoxy-D-glucose => CDP-4-dehydro-3,6-dideoxy-D-glucose. CDP-4-dehydro-3,6-dideoxy-D-glucose + NAD+ + H2O <=> CDP-4-dehydro-6-deoxy-D-glucose + NADH + H+ (R03391, EC 1.17.1.1). Catalysed by CDP-4-dehydro-6-deoxyglucose reductase, E3: CNX70_07310.
- CDP-4-dehydro-6-deoxy-D-glucose => CDP-4-dehydro-3,6-dideoxy-D-glucose. CDP-4-dehydro-3,6-dideoxy-D-glucose + NADP+ + H2O <=> CDP-4-dehydro-6-deoxy-D-glucose + NADPH + H+ (R03392, EC 1.17.1.1). Catalysed by CDP-4-dehydro-6-deoxyglucose reductase, E3: CNX70_07310.
- dTDP-4-oxo-6-deoxy-D-glucose => dTDP-4-amino-4,6-dideoxy-D-glucose. dTDP-4-amino-4,6-dideoxy-D-glucose + 2-Oxoglutarate <=> dTDP-4-oxo-6-deoxy-D-glucose + L-Glutamate (R02773, EC 2.6.1.33). Catalysed by dTDP-4-amino-4,6-dideoxy-D-glucose transaminase: CNX70_13255.
- UDP-glucose => UDP-glucuronate. UDP-glucose + H2O + 2 NAD+ <=> UDP-glucuronate + 2 NADH + 2 H+ (R00286, EC 1.1.1.22). Catalysed by UDPglucose 6-dehydrogenase: CNX70_08200.
- UDP-N-acetyl-alpha-D-glucosamine <=> UDP-N-acetyl-D-mannosamine (R00420, EC 5.1.3.14). Catalysed by UDP-N-acetylglucosamine 2-epimerase (non-hydrolysing): CNX70_15715.
- UDP-glucose <=> UDP-alpha-D-galactose (R00291, EC 5.1.3.2). Catalysed by UDP-glucose 4-epimerase: galE (CNX70_26865).
- dTDP-6-deoxy-beta-L-talose <=> dTDP-L-rhamnose (R10279, EC 5.1.3.25). Catalysed by dTDP-L-rhamnose 4-epimerase: CNX70_24605.
- alpha-D-Glucose 6-phosphate <=> D-Fructose 6-phosphate (R13199, EC 5.3.1.9). Catalysed by glucose-6-phosphate isomerase: CNX70_23075.
- N-Acetyl-D-glucosamine => N-Acetyl-alpha-D-glucosamine 1-phosphate. N-Acetyl-D-glucosamine + ATP <=> N-Acetyl-alpha-D-glucosamine 1-phosphate + ADP (R08968, EC 2.7.1.162, 2.7.1.-). Catalysed by N-acetylmuramate 1-kinase: CNX70_27215.
- D-Fructose => D-Fructose 6-phosphate. ATP + D-Fructose <=> ADP + D-Fructose 6-phosphate (R00760, EC 2.7.1.4). Catalysed by fructokinase: CNX70_12765.

Name of this pathway: Biosynthesis of nucleotide sugars - Janthinobacterium svalbardensis
KEGG pathway jsv01250
Class: Pathway map

## Modules complete in this genome
- CMP-KDO biosynthesis, ribulose-5P => CMP-KDO (M00063)
- UDP-Glc biosynthesis, Glc => UDP-Glc (M00549)
- dTDP-L-Rha biosynthesis, Glc-1P => dTDP-L-Rha (M00793)
- UDP-GlcNAc biosynthesis, prokaryotes, Fru-6P => UDP-GlcNAc (M00909)
- UDP-MurNAc biosynthesis, Fru-6P => UDP-MurNAc (M00995)
- UDP-GalNAcA biosynthesis, UDP-GlcNAc => UDP-GalNAcA (M01036)
- UDP-MurNAc biosynthesis, anhMurNAc => UDP-MurNAc (M00996)
- GDP-Man biosynthesis, Fru-6P => GDP-Man (M01000)
